bin_086 (David-Lee86/min-com-choc): chitin degradation to ethanol
Organism: an organism or community that the file does not name
4 reactions and 1 gene.

reaction | equation | compartment | EC | gene rule | PMID
CHITIN-DEACETYLASE-RXN: chitin amidohydrolase | chitin + H2O → chitosan + acetate | cytosol | - | bin_086_contig5_320190_321395_+ | -
ACETATE--COA-LIGASE-RXN: Acetate:CoA ligase (AMP-forming) | CoA + acetate + ATP ⇌ acetyl-CoA + diphosphate + AMP | cytosol | - | - | -
MALSYN-RXN: L-Malate glyoxylate-lyase (CoA-acetylating) | acetyl-CoA + H2O + glyoxylate → H+ + (S)-malate + CoA | cytosol | - | - | -
1.1.1.39-RXN: (S)-Malate:NADP+ oxidoreductase(oxaloacetate-decarboxylating) | (S)-malate + NAD+ → pyruvate + CO2 + NADH | cytosol | - | - | -